ModelinRefCondition_ncam (SystemsBioinformatics/cbmpy): Fatty acid biosynthesis
Organism: an organism or community that the file does not name
30 reactions.
The model file names no subsystems; reactions are grouped by the subsystem or pathway that their identifiers have in BiGG, VMH, KEGG or MetaCyc, so a group may be only a fragment of its pathway.

- 2 H+ + O2 + Octadecanoyl-ACP (n-C18_0ACP) + 2 Reduced ferredoxin -> 2 H2O + cis-octadec-9-enoyl-[acyl-carrier protein] (n-C18_1) + 2 Oxidized ferredoxin in the cytosol. stearoyl-CoA desaturase (delta-9 desaturase), no gene assigned.
- cis-octadec-9-enoyl-[acyl-carrier protein] (n-C18_1) + Glycerol 3-phosphate -> acyl carrier protein + 1-octadec-9-enoyl-sn-glycerol 3-phosphate in the cytosol. glycerol-3-phosphate acyltransferase (C18_1), no gene assigned.
- 1-octadec-9-enoyl-sn-glycerol 3-phosphate + cis-octadec-9-enoyl-[acyl-carrier protein] (n-C18_1) -> acyl carrier protein + 1,2-dioctadec-9-enoyl-sn-glycerol 3-phosphate in the cytosol. 1-octadec-enoyl-sn-glycerol 3-phosphate O-acyltransferase (n-C18_1), no gene assigned.
- H+ + 1,2-dioctadec-9-enoyl-sn-glycerol 3-phosphate + CTP -> Diphosphate + CDP-1,2-dioctadec-9-enoylglycerol in the cytosol. CDP-diacylglycerol synthetase (n-C18_1), no gene assigned.
- CDP-1,2-dioctadec-9-enoylglycerol + Glycerol 3-phosphate -> H+ + CMP + Phosphatidylglycerophosphate (dioctadec-9-enoyl, n-C18_1) in the cytosol. Phosphatidylglycerol synthase (n-C18_1), no gene assigned.
- H2O + Phosphatidylglycerophosphate (dioctadec-9-enoyl, n-C18_1) -> Phosphate + Phosphatidylglycerol (dioctadec-9-enoyl, n-C18_1) in the cytosol. phosphatidylglycerol phosphate phosphatase (n-C18_1), no gene assigned.
- 2 H+ + O2 + cis-octadec-9-enoyl-[acyl-carrier protein] (n-C18_1) + 2 Reduced ferredoxin -> 2 H2O + linoleoyl-ACP (n-C18_2ACP) + 2 Oxidized ferredoxin in the cytosol. stearoyl-CoA desaturase (delta-12 desaturase), no gene assigned.
- 2 H+ + O2 + linoleoyl-ACP (n-C18_2ACP) + 2 Reduced ferredoxin -> 2 H2O + G-linolenoilACP + 2 Oxidized ferredoxin in the cytosol. stearoyl-CoA desaturase (delta-6 desaturase), no gene assigned.
- 1-octadec-6-9-12trienoyl-sn-glycerol 3-phosphate + G-linolenoilACP -> acyl carrier protein + 1,2-dioctadec-6-9-12-trienoyl-sn-glycerol 3-phosphate in the cytosol. 1-octadec-enoyl-sn-glycerol 3-phosphate O-acyltransferase (n-C18_3), no gene assigned.
- H+ + 1,2-dioctadec-6-9-12-trienoyl-sn-glycerol 3-phosphate + CTP -> Diphosphate + CDP-1,2-dioctadec-6-9-12-trienoylglycerol in the cytosol. CDP-diacylglycerol synthetase (n-C18_3), no gene assigned.
- CDP-1,2-dioctadec-6-9-12-trienoylglycerol + Glycerol 3-phosphate -> H+ + CMP + Phosphatidylglycerophosphate (dioctadec-6-9-12-trienoyl, n-C18_3) in the cytosol. Phosphatidylglycerol synthase (n-C18_3), no gene assigned.
- H2O + Phosphatidylglycerophosphate (dioctadec-6-9-12-trienoyl, n-C18_3) -> Phosphate + Phosphatidylglycerol (dioctadec-6-9-12-trienoyl, n-C18_3) in the cytosol. phosphatidylglycerol phosphate phosphatase (n-C18_3), no gene assigned.
- G-linolenoilACP + Glycerol 3-phosphate -> acyl carrier protein + 1-octadec-6-9-12trienoyl-sn-glycerol 3-phosphate in the cytosol. glycerol-3-phosphate acyltransferase (C18_4), no gene assigned.
- 1-octadec-9-12-dienoyl-sn-glycerol 3-phosphate + linoleoyl-ACP (n-C18_2ACP) -> acyl carrier protein + 1,2-dioctadec-9-12-dienoyl-sn-glycerol 3-phosphate in the cytosol. 1-octadec-enoyl-sn-glycerol 3-phosphate O-acyltransferase (n-C18_2), no gene assigned.
- H+ + 1,2-dioctadec-9-12-dienoyl-sn-glycerol 3-phosphate + CTP -> Diphosphate + CDP-1,2-dioctadec-9-12-dienoylglycerol in the cytosol. CDP-diacylglycerol synthetase (n-C18_2), no gene assigned.
- CDP-1,2-dioctadec-9-12-dienoylglycerol + Glycerol 3-phosphate -> H+ + CMP + Phosphatidylglycerophosphate (dioctadec-9-12-dienoyl, n-C18_2) in the cytosol. Phosphatidylglycerol synthase (n-C18_2), no gene assigned.
- H2O + Phosphatidylglycerophosphate (dioctadec-9-12-dienoyl, n-C18_2) -> Phosphate + Phosphatidylglycerol (dioctadec-9-12-dienoyl, n-C18_2) in the cytosol. phosphatidylglycerol phosphate phosphatase (n-C18_2), no gene assigned.
- 2 H+ + O2 + linoleoyl-ACP (n-C18_2ACP) + 2 Reduced ferredoxin -> 2 H2O + 2 Oxidized ferredoxin + A-lineloyl-ACP (n-C18_3ACP) in the cytosol. stearoyl-CoA desaturase (delta-15 desaturase), no gene assigned.
- A-lineloyl-ACP (n-C18_3ACP) + Glycerol 3-phosphate -> acyl carrier protein + 1-octadec-9-12-15-trienoyl-sn-glycerol 3-phosphate in the cytosol. glycerol-3-phosphate acyltransferase (C18_3), no gene assigned.
- A-lineloyl-ACP (n-C18_3ACP) + 1-octadec-9-12-15-trienoyl-sn-glycerol 3-phosphate -> acyl carrier protein + 1,2-dioctadec-9-12-15-trienoyl-sn-glycerol 3-phosphate in the cytosol. 1-octadec-enoyl-sn-glycerol 3-phosphate O-acyltransferase (n-C18_3), no gene assigned.
- H+ + 1,2-dioctadec-9-12-15-trienoyl-sn-glycerol 3-phosphate + CTP -> Diphosphate + CDP-1,2-dioctadec-9-12-15-trienoylglycerol in the cytosol. CDP-diacylglycerol synthetase (n-C18_3), no gene assigned.
- CDP-1,2-dioctadec-9-12-15-trienoylglycerol + Glycerol 3-phosphate -> H+ + CMP + Phosphatidylglycerophosphate (dioctadec-9-12-15-trienoyl, n-C18_3) in the cytosol. Phosphatidylglycerol synthase (n-C18_3), no gene assigned.
- H2O + Phosphatidylglycerophosphate (dioctadec-9-12-15-trienoyl, n-C18_3) -> Phosphate + Phosphatidylglycerol (dioctadec-9-12-15-trienoyl, n-C18_3) in the cytosol. phosphatidylglycerol phosphate phosphatase (n-C18_3), no gene assigned.
- 2 H+ + O2 + 2 Reduced ferredoxin + A-lineloyl-ACP (n-C18_3ACP) -> 2 H2O + OctadecatetraenoilACP + 2 Oxidized ferredoxin in the cytosol. stearoyl-CoA desaturase (delta-6 desaturase), no gene assigned.
- OctadecatetraenoilACP + Glycerol 3-phosphate -> acyl carrier protein + 1-octadec-6-9-12-15-tetraenoyl-sn-glycerol 3-phosphate in the cytosol. glycerol-3-phosphate acyltransferase (C18_3), no gene assigned.
- 1-octadec-6-9-12-15-tetraenoyl-sn-glycerol 3-phosphate + OctadecatetraenoilACP -> acyl carrier protein + 1,2-dioctadec-6-9-12-15-tetraenoyl-sn-glycerol 3-phosphate in the cytosol. 1-octadec-enoyl-sn-glycerol 3-phosphate O-acyltransferase (n-C18_4), no gene assigned.
- H+ + 1,2-dioctadec-6-9-12-15-tetraenoyl-sn-glycerol 3-phosphate + CTP -> Diphosphate + CDP-1,2-dioctadec-6-9-12-15-tetraenoylglycerol in the cytosol. CDP-diacylglycerol synthetase (n-C18_4), no gene assigned.
- CDP-1,2-dioctadec-6-9-12-15-tetraenoylglycerol + Glycerol 3-phosphate -> H+ + CMP + Phosphatidylglycerophosphate (dioctadec-6-9-12-15-tetraenoyl, n-C18_4) in the cytosol. Phosphatidylglycerol synthase (n-C18_4), no gene assigned.
- H2O + Phosphatidylglycerophosphate (dioctadec-6-9-12-15-tetraenoyl, n-C18_4) -> Phosphate + Phosphatidylglycerol (dioctadec-6-9-12-15-tetraenoyl, n-C18_4) in the cytosol. phosphatidylglycerol phosphate phosphatase (n-C18_4), no gene assigned.
- linoleoyl-ACP (n-C18_2ACP) + Glycerol 3-phosphate -> acyl carrier protein + 1-octadec-9-12-dienoyl-sn-glycerol 3-phosphate in the cytosol. glycerol-3-phosphate acyltransferase (C18_2), no gene assigned.